Nicotinate and nicotinamide metabolism - Pseudoalteromonas sp. A25
KEGG pathway psaz00760
Organism: Pseudoalteromonas sp. A25 (Prokaryotes > Bacteria > other Gammaproteobacteria > Pseudoalteromonas)
Genes are placed on KEGG's reference pathway by orthology. The organism may not use every step.
Class: Metabolism > Metabolism of cofactors and vitamins

## NAD biosynthesis, aspartate => quinolinate => NAD (module M00115, complete in this genome)
1) L-Aspartate => Iminoaspartate. L-Aspartate + Oxygen <=> Iminoaspartate + Hydrogen peroxide (R00481, EC 1.4.3.16). Catalysed by L-aspartate oxidase: nadB (PA25_21400).
2) Iminoaspartate => Quinolinate. Quinolinate + 2 H2O + Orthophosphate <=> Iminoaspartate + Glycerone phosphate (R04292, EC 2.5.1.72). Catalysed by quinolinate synthase: nadA (PA25_19670).
3) Quinolinate => Nicotinate D-ribonucleotide. Nicotinate D-ribonucleotide + Diphosphate + CO2 <=> Quinolinate + 5-Phospho-alpha-D-ribose 1-diphosphate (R03348, EC 2.4.2.19). Catalysed by nicotinate-nucleotide pyrophosphorylase (carboxylating): nadC (PA25_26920).
4) Nicotinate D-ribonucleotide <=> Deamino-NAD+. ATP + Nicotinate D-ribonucleotide <=> Diphosphate + Deamino-NAD+ (R03005, EC 2.7.7.18). Catalysed by nicotinate-nucleotide adenylyltransferase: nadD (PA25_24010).
5) Deamino-NAD+ => NAD+. ATP + Deamino-NAD+ + Ammonia <=> AMP + Diphosphate + NAD+ (R00189, EC 6.3.1.5). Catalysed by NAD+ synthase: nadE (PA25_00540).

## Further reactions
Succinate semialdehyde => Succinate. Succinate semialdehyde + NAD+ + H2O <=> Succinate + NADH + H+ (R00713, EC 1.2.1.16). Catalysed by succinate-semialdehyde dehydrogenase / glutarate-semialdehyde dehydrogenase: PA25_05560.
Succinate semialdehyde => Succinate. Succinate semialdehyde + NADP+ + H2O <=> Succinate + NADPH + H+ (R00714, EC 1.2.1.16, 1.2.1.79). Catalysed by succinate-semialdehyde dehydrogenase / glutarate-semialdehyde dehydrogenase: PA25_05560.
Nicotinate D-ribonucleotide => Nicotinate D-ribonucleoside. Nicotinate D-ribonucleotide + H2O <=> Nicotinate D-ribonucleoside + Orthophosphate (R03346, EC 3.1.3.5). Catalysed by 5'/3'-nucleotidase: surE (PA25_27440); 5'-nucleotidase / UDP-sugar diphosphatase: ushA (PA25_33980).
Nicotinate D-ribonucleoside <=> Nicotinate. Nicotinate D-ribonucleoside + Orthophosphate <=> Nicotinate + alpha-D-Ribose 1-phosphate + H+ (R02295, EC 2.4.2.1). Catalysed by purine-nucleoside phosphorylase: deoD-2 (PA25_37200).
Deamino-NAD+ => Nicotinate D-ribonucleotide. Deamino-NAD+ + H2O <=> AMP + Nicotinate D-ribonucleotide (R03004, EC 3.6.1.22, 3.6.1.9). Catalysed by NAD+ diphosphatase: PA25_19960; nucleoside triphosphate diphosphatase: PA25_10190.
NAD+ => Nicotinamide D-ribonucleotide. NAD+ + H2O <=> AMP + Nicotinamide D-ribonucleotide (R00103, EC 3.6.1.22, 3.6.1.9). Catalysed by NAD+ diphosphatase: PA25_19960; nucleoside triphosphate diphosphatase: PA25_10190.
Nicotinamide D-ribonucleotide <=> NAD+. ATP + Nicotinamide D-ribonucleotide <=> Diphosphate + NAD+ (R00137, EC 2.7.7.18). Catalysed by nicotinate-nucleotide adenylyltransferase: nadD.
NAD+ => NADP+. ATP + NAD+ <=> ADP + NADP+ (R00104, EC 2.7.1.23). Catalysed by NAD+ kinase: nadK (PA25_20060).
NAD+ <=> NADP+. NADPH + NAD+ <=> NADP+ + NADH (R00112, EC 1.6.1.1). Catalysed by NAD(P) transhydrogenase: sthA (PA25_02000).
NAD+ => Nicotinamide. NAD+ + Histone N6-acetyl-L-lysine + H2O <=> Nicotinamide + Histone-L-lysine + O-Acetyl-ADP-ribose + H+ (R10633, EC 2.3.1.286). Catalysed by NAD-dependent protein deacetylase/lipoamidase: cobB (PA25_08870).
NAD+ => Nicotinamide. NAD+ + Protein N6-acetyl-L-lysine + H2O <=> Nicotinamide + Protein lysine + O-Acetyl-ADP-ribose + H+ (R10634, EC 2.3.1.286). Catalysed by NAD-dependent protein deacetylase/lipoamidase: cobB.
Nicotinamide D-ribonucleotide => Nicotinate D-ribonucleotide. Nicotinamide D-ribonucleotide + H2O <=> Nicotinate D-ribonucleotide + Ammonia (R02322, EC 3.5.1.42). Catalysed by nicotinamide-nucleotide amidase: PA25_27390.
Nicotinamide D-ribonucleotide => Nicotinamide-beta-riboside. Nicotinamide D-ribonucleotide + H2O <=> Nicotinamide-beta-riboside + Orthophosphate (R02323, EC 3.1.3.5). Catalysed by 5'/3'-nucleotidase: surE; 5'-nucleotidase / UDP-sugar diphosphatase: ushA.
Nicotinamide-beta-riboside <=> Nicotinamide. Nicotinamide-beta-riboside + Orthophosphate <=> Nicotinamide + alpha-D-Ribose 1-phosphate (R02294, EC 2.4.2.1). Catalysed by purine-nucleoside phosphorylase: deoD-2.

## Modules complete in this genome
NAD biosynthesis, aspartate => quinolinate => NAD (M00115)
